Alanine and Aspartate Metabolism in Pseudoflavonifractor capillosus ATCC 29799
Subsystem of EMBL GEMs Pseudoflavonifractor capillosus ATCC 29799, a genome-scale metabolic model of Pseudoflavonifractor capillosus ATCC 29799. It holds 7 reactions and 10 genes.
The model file names no subsystems; reactions are grouped by the subsystem or pathway that their identifiers have in BiGG, VMH, KEGG or MetaCyc, so a group may be only a fragment of its pathway.

1. Alanine racemase, EC 5.1.1.1
   L-Alanine ⇌ D-Alanine  (cytosol)
   Genes: WP_006574632.1 or WP_006574659.1

2. L-alanine transaminase, EC 2.6.1.2
   2-Oxoglutarate + L-Alanine ⇌ L-Glutamate + Pyruvate  (cytosol)
   Genes: WP_006574112.1

3. Aspartate transaminase, EC 2.6.1.1
   2-Oxoglutarate + L-Aspartate ⇌ L-Glutamate + Oxaloacetate  (cytosol)
   Genes: WP_006575217.1 or WP_040646740.1 or WP_040647422.1

4. Aspartate semialdehyde dehydrogenase  irreversible, EC 1.2.1.11
   4-Phospho-L-aspartate + H+ + NADPH → L-Aspartate 4-semialdehyde + NADP+ + Phosphate  (cytosol)
   Genes: WP_040646761.1

5. L-asparaginase, EC 3.5.1.38
   L-Asparagine + H2O → L-Aspartate + Ammonium  (cytosol)
   Genes: WP_006570728.1

6. Asparagine synthetase, EC 6.3.1.1
   L-Aspartate + ATP + Ammonium → AMP + L-Asparagine + H+ + Diphosphate  (cytosol)
   Genes: WP_006570620.1

7. L-aspartate oxidase, EC 1.4.3.2
   L-Aspartate + H2O + O2 → Hydrogen peroxide + Ammonium + Oxaloacetate  (cytosol)
   Genes: WP_006574913.1